One subsystem of Shewanella_sp_A9_bc55_testmultiplegenomes (TheMEMOLab/SalmonMicrobialGenomeAtlas_SMGA), a genome-scale metabolic model of an organism or community that the file does not name: 12 reactions and 13 genes.
The model file names no subsystems; reactions are grouped by the subsystem or pathway that their identifiers have in BiGG, VMH, KEGG or MetaCyc, so a group may be only a fragment of its pathway.

reaction | equation | compartment | EC | gene rule | PMID
2R 3S 3 methylmalate NAD plus oxidoreductase | CO2 + NADH + 2-Oxobutanoate <=> NAD+ + D-erythro-3-Methylmalate | cytosol | 1.1.1.85 | Shewanella_sp._A9_bc55__testmultiplegenomes.RAST.CDS.2673 | -
L Valine pyruvate aminotransferase | Pyruvate + L-Valine <=> L-Alanine + 3-Methyl-2-oxobutanoate | cytosol | 2.6.1.66 | Shewanella_sp._A9_bc55__testmultiplegenomes.RAST.CDS.1161 | -
acetyl CoA 3 methyl 2 oxobutanoate C acetyltransferase thioester hydrolysing carboxymethyl forming | H2O + Acetyl-CoA + 3-Methyl-2-oxobutanoate => H+ + CoA + 3-Carboxy-3-hydroxy-4-methylpentanoate | cytosol | 2.3.3.13, 4.1.3.12 | Shewanella_sp._A9_bc55__testmultiplegenomes.RAST.CDS.2674 | -
2 Isopropylmalate hydro lyase | 3-Carboxy-3-hydroxy-4-methylpentanoate <=> H2O + 2-Isopropylmaleate | cytosol | 4.2.1.33 | Shewanella_sp._A9_bc55__testmultiplegenomes.RAST.CDS.2671 or (Shewanella_sp._A9_bc55__testmultiplegenomes.RAST.CDS.2672 and Shewanella_sp._A9_bc55__testmultiplegenomes.RAST.CDS.2671) or Shewanella_sp._A9_bc55__testmultiplegenomes.RAST.CDS.2672 | -
3 Isopropylmalate hydro lyase | 3-Carboxy-2-hydroxy-4-methylpentanoate <=> H2O + 2-Isopropylmaleate | cytosol | 4.2.1.33 | Shewanella_sp._A9_bc55__testmultiplegenomes.RAST.CDS.2671 or (Shewanella_sp._A9_bc55__testmultiplegenomes.RAST.CDS.2672 and Shewanella_sp._A9_bc55__testmultiplegenomes.RAST.CDS.2671) or Shewanella_sp._A9_bc55__testmultiplegenomes.RAST.CDS.2672 | -
L Isoleucine NAD plus oxidoreductasedeaminating | H2O + NAD+ + L-Isoleucine <=> H+ + Ammonium + NADH + (S)-3-Methyl-2-oxopentanoate | cytosol | 1.4.1.9 | Shewanella_sp._A9_bc55__testmultiplegenomes.RAST.CDS.112 | -
3 Isopropylmalate NAD plus oxidoreductase | NAD+ + 3-Carboxy-2-hydroxy-4-methylpentanoate <=> H+ + NADH + 3-Carboxy-4-methyl-2-oxopentanoate | cytosol | 1.1.1.85 | Shewanella_sp._A9_bc55__testmultiplegenomes.RAST.CDS.2673 | -
R01652 | H+ + 3-Carboxy-4-methyl-2-oxopentanoate => CO2 + 4-Methyl-2-oxopentanoate | cytosol | - | unknown gene | -
2 3 Dihydroxy 3 methylbutanoate NADP plus oxidoreductase isomerizing | NADP+ + (R)-2,3-Dihydroxy-3-methylbutanoate <=> H+ + NADPH + 2-Oxo-3-hydroxyisovalerate | cytosol | 1.1.1.86 | Shewanella_sp._A9_bc55__testmultiplegenomes.RAST.CDS.2519 | -
2 3 Dihydroxy 3 methylpentanoate NADP plus oxidoreductase isomerizing | NADP+ + (R)-2,3-Dihydroxy-3-methylpentanoate <=> H+ + NADPH + (R)-3-Hydroxy-3-methyl-2-oxopentanoate | cytosol | 1.1.1.86 | Shewanella_sp._A9_bc55__testmultiplegenomes.RAST.CDS.2519 | -
2 3 Dihydroxy 3 methylpentanoate hydro lyase | (R)-2,3-Dihydroxy-3-methylpentanoate => H2O + (S)-3-Methyl-2-oxopentanoate | cytosol | 4.2.1.9 | Shewanella_sp._A9_bc55__testmultiplegenomes.RAST.CDS.2515 or Shewanella_sp._A9_bc55__testmultiplegenomes.RAST.CDS.2514 | -
pyruvate 2 oxobutanoate acetaldehydetransferase decarboxylating | H+ + Pyruvate + 2-Oxobutanoate => CO2 + (S)-2-Aceto-2-hydroxybutanoate | cytosol | 2.2.1.6 | (Shewanella_sp._A9_bc55__testmultiplegenomes.RAST.CDS.2518 or Shewanella_sp._A9_bc55__testmultiplegenomes.RAST.CDS.387) or (Shewanella_sp._A9_bc55__testmultiplegenomes.RAST.CDS.386 or Shewanella_sp._A9_bc55__testmultiplegenomes.RAST.CDS.2517) | -

Genes: Shewanella_sp._A9_bc55__testmultiplegenomes.RAST.CDS.2673, Shewanella_sp._A9_bc55__testmultiplegenomes.RAST.CDS.2674, Shewanella_sp._A9_bc55__testmultiplegenomes.RAST.CDS.1161, Shewanella_sp._A9_bc55__testmultiplegenomes.RAST.CDS.112, Shewanella_sp._A9_bc55__testmultiplegenomes.RAST.CDS.2671, Shewanella_sp._A9_bc55__testmultiplegenomes.RAST.CDS.2672, Shewanella_sp._A9_bc55__testmultiplegenomes.RAST.CDS.2519, Shewanella_sp._A9_bc55__testmultiplegenomes.RAST.CDS.2515, Shewanella_sp._A9_bc55__testmultiplegenomes.RAST.CDS.2514, Shewanella_sp._A9_bc55__testmultiplegenomes.RAST.CDS.2518, Shewanella_sp._A9_bc55__testmultiplegenomes.RAST.CDS.387, Shewanella_sp._A9_bc55__testmultiplegenomes.RAST.CDS.386, Shewanella_sp._A9_bc55__testmultiplegenomes.RAST.CDS.2517

Subsystem: Valine, leucine and isoleucine biosynthesis